One subsystem of AGORA2 Escherichia coli KTE228, a genome-scale metabolic model of Escherichia coli KTE228, version 2.01: 16 reactions and 21 genes.

1. 3,4-Dihydroxy-2-butanone-4-phosphate synthase, EC 4.1.99.12
   D-ribulose 5-phosphate(2-) -> 3,4-dihydroxy-2-butanone 4-phosphate + Formate + H+  (cytosol)
   Genes: 1181774.3.2291_6.peg

2. riboflavin synthase, EC 2.5.1.9
   4-(1-D-Ribitylamino)-5-aminouracil + 3,4-dihydroxy-2-butanone 4-phosphate -> 6,7-Dimethyl-8-(1-D-ribityl)lumazine + 2 H2O + phosphate  (cytosol)
   Genes: 1181774.3.4169_8.peg

3. riboflavin synthase, EC 2.5.1.9
   2 6,7-Dimethyl-8-(1-D-ribityl)lumazine -> 4-(1-D-Ribitylamino)-5-aminouracil + Riboflavin  (cytosol)
   Genes: 1181774.3.704_10.peg

4. CTP:riboflavin 5-phosphotransferase
   CTP + Riboflavin <-> CDP + FMN + H+  (cytosol)
   Genes: WP_001309778.1

5. Acid Phosphatase (FMN), EC 3.1.3.2
   FMN + H2O -> phosphate + Riboflavin  (cytosol)
   Genes: WP_000114248.1

6. Riboflavin Kinase, EC 2.7.1.26
   ATP + Riboflavin -> ADP + FMN + H+  (cytosol)
   Genes: 1181774.3.3772_19_17.peg

7. FMN Adenylyltransferase, EC 2.7.7.2
   ATP + FMN + H+ -> FAD + Diphosphate  (cytosol)
   Genes: 1181774.3.3772_19_17.peg

8. FMN reductase, EC 1.5.1.29
   FMN + H+ + NADH -> Reduced FMN + NAD+  (cytosol)
   Genes: WP_001028095.1 or A17U_RS01235

9. diaminohydroxyphosphoribosylaminopryrimidine deaminase (25drapp), EC 3.5.4.26
   2,5-Diamino-6-(ribosylamino)-4-(3H)-pyrimidinone 5-phosphate + H2O + H+ -> 5-Amino-6-(5-phosphoribosylamino)uracil + Ammonium  (cytosol)
   Genes: 1181774.3.4168_2_5.peg

10. 5-amino-6-(5-phosphoribosylamino)uracil reductase, EC 1.1.1.193
   5-Amino-6-(5-phosphoribosylamino)uracil + H+ + NADPH -> 5-Amino-6-(5-phosphoribitylamino)uracil + NADP+  (cytosol)
   Genes: 1181774.3.4168_2_5.peg

11. pyrimidine phosphatase, EC 3.1.3.-
   5-Amino-6-(5-phosphoribitylamino)uracil + H2O -> 4-(1-D-Ribitylamino)-5-aminouracil + phosphate  (cytosol)
   Genes: WP_001309561.1

12. Ferroxidase, EC 1.16.3.1
   4 Fe2+ + 4 H+ + O2 -> 4 Fe3+ + 2 H2O  (cytosol)
   Genes: A17U_RS01910

13. GTP cyclohydrolase II, EC 3.5.4.25
   GTP + 3 H2O -> 2,5-Diamino-6-hydroxy-4-(5-phosphoribosylamino)-pyrimidine + Formate + 2 H+ + Diphosphate  (cytosol)
   Genes: 1181774.3.341.peg

14. diaminohydroxyphosphoribosylaminopyrimidine deaminase, EC 3.5.4.26
   2,5-Diamino-6-hydroxy-4-(5-phosphoribosylamino)-pyrimidine + H2O + H+ -> 5-Amino-6-(5-phosphoribosylamino)uracil + Ammonium  (cytosol)
   Genes: (A17U_RS04085 and A17U_RS04085) or (A17U_RS14075 or WP_001377034.1)

15. GTP diphosphokinase, EC 2.7.6.5
   ATP + GTP -> AMP + Guanosine 3-diphosphate 5-triphosphate + H+  (cytosol)
   Genes: A17U_RS14810 or A17U_RS09935 or WP_000226815.1

16. 5-Nucleotidase (dTMP), EC 3.1.3.35, 3.1.3.5, 3.1.3.89
   H2O + NMN -> phosphate + N-Ribosylnicotinamide  (cytosol)
   Genes: (A17U_RS08480 or A17U_RS03755) or A17U_RS07895

Genes: WP_000114248.1, 1181774.3.4168_2_5.peg, 1181774.3.2291_6.peg, A17U_RS04085, A17U_RS14075, WP_001377034.1, A17U_RS01910, 1181774.3.3772_19_17.peg, WP_001028095.1, A17U_RS01235, 1181774.3.341.peg, A17U_RS14810, A17U_RS09935, WP_000226815.1, A17U_RS08480, A17U_RS03755, A17U_RS07895, WP_001309561.1, WP_001309778.1, 1181774.3.4169_8.peg, 1181774.3.704_10.peg

Subsystem: Vitamin B2 metabolism